One subsystem of AGORA2 Acinetobacter baumannii AB TG2031, a genome-scale metabolic model of Acinetobacter baumannii AB TG2031, version 2.01: 15 reactions and 17 genes.

reaction | equation | compartment | EC | gene rule | PMID
formamidase | Formamide + H2O → Formate + Ammonium | cytosol | 3.5.1.49 | - | -
Formate Dehydrogenase | Formate + NAD+ → CO2 + NADH | cytosol | 1.2.1.2 | B777_RS0100710 or B777_RS0100705 | -
glu-L[c]:ferredoxin oxidoreductase (transaminating) | Oxidized ferredoxin + 2 L-glutamate ⇌ 2-Oxoglutarate + Reduced ferredoxin + L-glutamine | cytosol | 1.4.7.1 | 1221280.3.1415_5.peg | -
Glyoxylate synthase, reversible | CoA + H+ + L-malate ⇌ Acetyl-CoA + glyoxylate + H2O | cytosol | 2.3.3.9 | 1221280.3.359_45.peg | -
Glyoxylate Oxidase | glyoxylate + H2O + NAD+ → 2 H+ + NADH + oxalate(2-) | cytosol | - | B777_RS0115845 or B777_RS0111655 or B777_RS0105040 or B777_RS0111460 or B777_RS0114170 | -
Glycolate dehydrogenase (NAD) | glyoxylate + H+ + NADH → glycolate + NAD+ | cytosol | 1.1.1.26 | B777_RS0112940 and B777_RS0112940 | -
Glycolate Dehydrogenase (NADP) | glyoxylate + H+ + NADPH → glycolate + NADP+ | cytosol | 1.1.1.79 | B777_RS0112940 and B777_RS0112940 | -
hydroxypyruvate isomerase | 3-hydroxypyruvate ⇌ 2-Hydroxy-3-oxopropanoate | cytosol | 5.3.1.22 | B777_RS0101405 | -
tartronate semialdehyde reductase irreversible | 2-Hydroxy-3-oxopropanoate + H+ + NADH → D-glycerate + NAD+ | cytosol | - | B777_RS0114025 | -
tartronate semialdehyde reductase, NADP | 2-Hydroxy-3-oxopropanoate + H+ + NADPH ⇌ D-glycerate + NADP+ | cytosol | 1.1.1.60 | B777_RS0114025 | -
Phosphoglycolate Phosphatase | 2-phosphonatoglycolate(3-) + H2O → glycolate + phosphate | cytosol | 3.1.3.18 | B777_RS0103105 or B777_RS0109500 | -
(R,R)-tartrate carboxy-lyase (D-glycerate-forming), irreversible | H+ + L-tartrate → CO2 + D-glycerate | cytosol | - | B777_RS0102605 and B777_RS0102605 | -
L(+)-tartrate dehydratase | L-tartrate → H2O + Oxaloacetate | cytosol | 4.2.1.32 | B777_RS0105185 or B777_RS0105190 | -
tartrate dehydrogenase | NAD+ + L-tartrate ⇌ H+ + NADH + Oxaloglycolate | cytosol | 1.1.1.93 | B777_RS0102605 and B777_RS0102605 | -
meso-Tartaric acid:NAD+ oxidoreductase | NAD+ + meso-Tartrate ⇌ H+ + NADH + Oxaloglycolate | cytosol | 1.1.1.93 | B777_RS0102605 and B777_RS0102605 | -

Subsystem: Glyoxylate and dicarboxylate metabolism